Path2Models BMID000000142133: Arginine and proline metabolism
Organism: Caldisphaera lagunensis (strain DSM 15908 / JCM 11604 / IC-154)
21 reactions and 17 genes.
The model assigns no subsystems; reactions are grouped by the KEGG pathway of their KEGG reaction, so a group may be only a fragment of its pathway. Arrows are two-way because the pipeline did not curate directions.

- H(+) + L-glutamine zwitterion + ADP + phosphate ⇌ NH4(+) + ATP + L-glutamate in the intracellular. L-Glutamate:ammonia ligase (ADP-forming) (EC 6.3.1.2), encoded by glnA.
- H2O + NAD(+) + L-glutamate ⇌ H(+) + NADH(2-) + NH4(+) + 2-oxoglutarate in the intracellular. L-glutamate:NAD+ oxidoreductase (deaminating) (EC 1.4.1.2, 1.4.1.3, 1.4.1.4), encoded by CALAG_RS01735 or CALAG_RS03315 or CALAG_RS03835 or CALAG_RS04950 or CALAG_RS05850.
- H2O + NADP(+) + L-glutamate ⇌ H(+) + NH4(+) + 2-oxoglutarate + NADPH in the intracellular. L-Glutamate:NADP+ oxidoreductase (deaminating) (EC 1.4.1.13, 1.4.1.2, 1.4.1.3, 1.4.1.4), encoded by CALAG_RS01735 or CALAG_RS03315 or CALAG_RS03835 or CALAG_RS04950 or CALAG_RS05850.
- 2-oxoglutarate + 4-hydroxy-L-glutamate(1-) ⇌ L-glutamate + D-4-hydroxy-2-oxoglutarate in the intracellular. L-erythro-4-hydroxyglutamate:2-oxoglutarate aminotransferase (EC 2.6.1.1, 2.6.1.23), encoded by CALAG_RS03315 or CALAG_RS03835 or CALAG_RS05850.
- 4-hydroxy-L-glutamate(1-) + oxaloacetate ⇌ D-4-hydroxy-2-oxoglutarate + D-aspartate(1-) in the intracellular. D-Aspartate:2-oxoglutarate aminotransferase (EC 2.6.1.21), encoded by CALAG_RS03315 or CALAG_RS03835 or CALAG_RS05850.
- H2O + L-glutamine zwitterion ⇌ NH4(+) + L-glutamate in the intracellular. L-Glutamine amidohydrolase (EC 1.4.1.13, 1.4.7.1, 3.5.1.2, 3.5.1.38, 4.3.3.6, 6.3.5.4, 6.3.5.5), encoded by glnA.
- 2 H(+) + carbamoyl phosphate(2-) + ADP ⇌ CO(2) + NH4(+) + ATP in the intracellular. ATP:carbamate phosphotransferase (EC 2.7.2.2), encoded by arcC.
- H(+) + S-adenosyl-L-methionine ⇌ CO(2) + S-adenosylmethioninaminium in the intracellular. S-adenosyl-L-methionine carboxy-lyase [(5-deoxy-5-adenosyl)(3-aminopropyl)methylsulfonium-forming] (EC 4.1.1.50), encoded by speD or speD.
- H(+) + spermidine(3+) + 5'-S-methyl-5'-thioadenosine ⇌ putrescine + S-adenosylmethioninaminium in the intracellular. S-adenosylmethioninamine:putrescine 3-aminopropyltransferase (EC 2.5.1.16), encoded by speE.
- H(+) + 5'-S-methyl-5'-thioadenosine + spermine(4+) ⇌ spermidine(3+) + S-adenosylmethioninaminium in the intracellular. S-adenosylmethioninamine:spermidine 3-aminopropyltransferase (EC 2.5.1.16, 2.5.1.22), encoded by speE.
- H2O + agmatinium(2+) ⇌ urea + putrescine in the intracellular. Agmatine amidinohydrolase (EC 3.5.3.11), encoded by CALAG_RS00365 or speB.
- 3 H(+) + carbamoyl phosphate(2-) + 2 ADP + phosphate ⇌ CO(2) + NH4(+) + H2O + 2 ATP in the intracellular. Carbon-dioxide:ammonia ligase (ADP-forming,carbamate-phosphorylating) (EC 6.3.4.16), encoded by arcC.
- H(+) + H(+) + NADH(2-) + (S)-1-pyrroline-5-carboxylate ⇌ L-proline + NAD(+) in the intracellular. L-Proline:NAD+ 5-oxidoreductase (EC 1.5.1.2, 1.5.99.8), encoded by proC.
- H(+) + H(+) + NADH(2-) + 1-pyrroline-3-hydroxy-5-carboxylate ⇌ NAD(+) + trans-4-hydroxy-L-proline zwitterion in the intracellular. trans-4-Hydroxy-L-proline:NAD+ 5-oxidoreductase (EC 1.5.1.12, 1.5.1.2), encoded by proC.
- H(+) + H(+) + NADPH + 1-pyrroline-3-hydroxy-5-carboxylate ⇌ NADP(+) + trans-4-hydroxy-L-proline zwitterion in the intracellular. trans-4-Hydroxy-L-proline:NADP+ 5-oxidoreductase (EC 1.5.1.12, 1.5.1.2), encoded by proC.
- H(+) + FADH2 + 1-pyrroline-3-hydroxy-5-carboxylate ⇌ trans-4-hydroxy-L-proline zwitterion + FAD in the intracellular. trans-4-Hydroxy-L-proline:(acceptor) oxidoreductase (EC 1.5.-.-, 1.5.1.12, 1.5.99.8), encoded by proC.
- 2 H(+) + (S)-1-pyrroline-5-carboxylate + NADPH ⇌ L-proline + NADP(+) in the intracellular. L-Proline:NADP+ 5-oxidoreductase (EC 1.5.1.2), encoded by proC.
- H(+) + AH2 + (S)-1-pyrroline-5-carboxylate ⇌ L-proline + an oxidized electron acceptor in the intracellular. L-proline:(acceptor) oxidoreductase (EC 1.5.99.8), encoded by proC.
- H(+) + L-citrulline zwitterion + phosphate ⇌ L-ornithinium(1+) + carbamoyl phosphate(2-) in the intracellular. Carbamoyl-phosphate:L-ornithine carbamoyltransferase (EC 2.1.3.3), encoded by argF.
- 2 H(+) + N-carbamoylsarcosinate + ADP + phosphate ⇌ N-methylhydantoin + 2 H2O + ATP in the intracellular. N-Methylimidazolidine-2,4-dione amidohydrolase (ATP-hydrolysing) (EC 3.5.2.14), encoded by CALAG_RS03015 or CALAG_RS03020.
- creatinine + H2O ⇌ creatine zwitterion in the intracellular. Creatinine amidohydrolase (EC 3.5.2.10), encoded by CALAG_RS01260 or CALAG_RS07685.